One subsystem of Lactobacillus plantarum strain TISTR875 (Tjmoutinho/Lactobacillus), a genome-scale metabolic model of Lactiplantibacillus plantarum: 17 reactions and 4 genes.
The model file names no subsystems; reactions are grouped by the subsystem or pathway that their identifiers have in BiGG, VMH, KEGG or MetaCyc, so a group may be only a fragment of its pathway.

- ATP + L-Glutamate + tRNA-Glu => PPi + AMP + H+ + L-Glutamyl-tRNA-Glu in the cytosol. L-Glutamate:tRNA(Glu) ligase (AMP-forming) (EC 6.1.1.17, 6.1.1.24), encoded by 1590_._348_._peg_._46.
- 2 H+ + Cobalt-precorrin 8 <=> Cobyrinate in the cytosol. precorrin-8X methylmutase (EC 5.4.1.2, 5.4.99.60), encoded by 1590_._348_._peg_._134.
- 3 H+ + Precorrin 8 <=> Hydrogenobyrinate in the cytosol. Precorrin 8X 11,12-methylmutase (EC 5.4.1.2, 5.4.99.61), encoded by 1590_._348_._peg_._134.
- Protoporphyrin + Fe2+ <=> Heme + 2 H+ in the cytosol. protoheme ferro-lyase (protoporphyrin-forming) (EC 4.99.1.1), encoded by 1590_._348_._peg_._3079.
- ATP + H+ + Cobinamide => Triphosphate + Adenosyl cobinamide in the cytosol. ATP:cobinamide Cobeta-adenosyltransferase (EC 2.5.1.17), no gene assigned.
- ATP + Adenosyl cobinamide <=> ADP + H+ + Adenosyl cobinamide phosphate in the cytosol. Adenosyl cobinamide kinase (EC 2.7.1.156), encoded by 1590_._348_._peg_._1326.
- GTP + Adenosyl cobinamide <=> GDP + H+ + Adenosyl cobinamide phosphate in the cytosol. rxn04413 (EC 2.7.1.156), encoded by 1590_._348_._peg_._1326.
- GTP + Adenosyl cobinamide phosphate => PPi + H+ + Adenosylcobinamide-GDP in the cytosol. Adenosyl cobinamide phosphate guanyltransferase (EC 2.7.7.62), no gene assigned.
- alpha-Ribazole + Adenosylcobinamide-GDP => H+ + GMP + Calomide in the cytosol. Adenosylcobalamin 5'-phosphate synthase (EC 2.7.8.26), no gene assigned.
- Nicotinate ribonucleotide + Dimethylbenzimidazole => H+ + Niacin + alpha-Ribazole 5'-phosphate in the cytosol. Nicotinate-nucleotide:dimethylbenzimidazole phospho-D-ribosyltransferase (EC 2.4.2.21), no gene assigned.
- H2O + alpha-Ribazole 5'-phosphate => Phosphate + alpha-Ribazole in the cytosol. alpha-ribazole 5-phosphate phosphatase (EC 3.1.3.73), no gene assigned.
- 6 H2O + 2 Protoporphyrin => 3 O2 + 2 ProtoporphyrinogenIX in the cytosol. Protoporphyrinogen-IX:oxygen oxidoreductase (EC 1.3.3.4), no gene assigned.
- 2 H2O + 2 CO2 + ProtoporphyrinogenIX => O2 + 2 H+ + CoproporphyrinogenIII in the cytosol. Coproporphyrinogen:oxygen oxidoreductase(decarboxylating) (EC 1.3.3.3), no gene assigned.
- 4 CO2 + CoproporphyrinogenIII => 4 H+ + UroporphyrinogenIII in the cytosol. Uroporphyrinogen-III carboxy-lyase (EC 4.1.1.37), no gene assigned.
- 2 S-Adenosyl-L-methionine + UroporphyrinogenIII => 2 S-Adenosyl-homocysteine + H+ + Precorrin 2 in the cytosol. S-Adenosyl-L-methionine:uroporphyrin-III C-methyltransferase (EC 2.1.1.107), no gene assigned.
- NAD + Precorrin 2 => NADH + 2 H+ + Sirohydrochlorin in the cytosol. S-Adenosyl-L-methionine:uroporphyrin-III C-methyltransferase (EC 1.3.1.76), no gene assigned.
- Sirohydrochlorin + Fe2+ => 2 H+ + Siroheme in the cytosol. S-Adenosyl-L-methionine:uroporphyrin-III C-methyltransferase (EC 4.99.1.4), no gene assigned.

Genes: 1590_._348_._peg_._46, 1590_._348_._peg_._1326, 1590_._348_._peg_._134, 1590_._348_._peg_._3079

Subsystem: Porphyrin and chlorophyll metabolism